filtered-Reactions.tbl (DriesClose/Validation-PaRMMoSaHN): lotaustralin degradation
Organism: an organism or community that the file does not name
15 reactions and 9 genes.

1. cellobiose glucohydrolase (rxn00020_c0), EC 3.2.1.21
   H2O + CELB → 2 beta-D-Glucose  (cytosol)
   Genes: HFBJIN_19315 or HFBJIN_19500 or HFBJIN_20565 or HFBJIN_23005 or HFBJIN_23210 or HFBJIN_23570 or HFBJIN_23730 or HFBJIN_24620 or HFBJIN_25475

2. cellobiose glucohydrolase (rxn00222_c0), EC 3.2.1.21
   H2O + CELB → 2 D-Glucose  (cytosol)
   Genes: HFBJIN_19315 or HFBJIN_19500 or HFBJIN_20565 or HFBJIN_23005 or HFBJIN_23210 or HFBJIN_23570 or HFBJIN_23730 or HFBJIN_24620 or HFBJIN_25475

3. beta-glucosidase (methyl-alpha-D-glucoside) (rxn09978_c0), EC 3.2.1.21
   H2O + alpha-Methyl-D-glucoside ⇌ D-Glucose + Methanol  (cytosol)
   Genes: HFBJIN_19315 or HFBJIN_19500 or HFBJIN_20565 or HFBJIN_23005 or HFBJIN_23210 or HFBJIN_23570 or HFBJIN_23730 or HFBJIN_24620 or HFBJIN_25475

4. beta-glucosidase (rxn09979_c0), EC 3.2.1.21
   H2O + beta-Methylglucoside ⇌ D-Glucose + Methanol  (cytosol)
   Genes: HFBJIN_19315 or HFBJIN_19500 or HFBJIN_20565 or HFBJIN_23005 or HFBJIN_23210 or HFBJIN_23570 or HFBJIN_23730 or HFBJIN_24620 or HFBJIN_25475

5. beta-D-Glucosyl-2-coumarinate glucohydrolase (rxn03402_c0), EC 3.2.1.21
   H2O + beta-D-Glucosyl-2-coumarinate → D-Glucose + 2-Coumarinate  (cytosol)
   Genes: HFBJIN_19315 or HFBJIN_19500 or HFBJIN_20565 or HFBJIN_23005 or HFBJIN_23210 or HFBJIN_23570 or HFBJIN_23730 or HFBJIN_24620 or HFBJIN_25475

6. D-Glucoside glucohydrolase (rxn06403_c0), EC 3.2.1.21
   H2O + D-Glucoside → D-Glucose + ROH  (cytosol)
   Genes: HFBJIN_19315 or HFBJIN_19500 or HFBJIN_20565 or HFBJIN_23005 or HFBJIN_23210 or HFBJIN_23570 or HFBJIN_23730 or HFBJIN_24620 or HFBJIN_25475

7. Cyanoglycoside glucohydrolase (rxn06823_c0), EC 3.2.1.21
   H2O + Cyanoglycoside → D-Glucose + Cyanohydrin  (cytosol)
   Genes: HFBJIN_19315 or HFBJIN_19500 or HFBJIN_20565 or HFBJIN_23005 or HFBJIN_23210 or HFBJIN_23570 or HFBJIN_23730 or HFBJIN_24620 or HFBJIN_25475

8. cellobiose glucohydrolase (rxn15007_c0), EC 3.2.1.21
   H2O + beta-Cellobiose → 2 beta-D-Glucose  (cytosol)
   Genes: HFBJIN_19315 or HFBJIN_19500 or HFBJIN_20565 or HFBJIN_23005 or HFBJIN_23210 or HFBJIN_23570 or HFBJIN_23730 or HFBJIN_24620 or HFBJIN_25475

9. cellobiose glucohydrolase (rxn15033_c0), EC 3.2.1.21
   H2O + alpha-Cellobiose → 2 ALPHA-D-GLUCOSE  (cytosol)
   Genes: HFBJIN_19315 or HFBJIN_19500 or HFBJIN_20565 or HFBJIN_23005 or HFBJIN_23210 or HFBJIN_23570 or HFBJIN_23730 or HFBJIN_24620 or HFBJIN_25475

10. Cyanoglycoside glucohydrolase (rxn15501_c0), EC 3.2.1.21
   H2O + Cyanoglycoside → beta-D-Glucose + Cyanohydrin  (cytosol)
   Genes: HFBJIN_19315 or HFBJIN_19500 or HFBJIN_20565 or HFBJIN_23005 or HFBJIN_23210 or HFBJIN_23570 or HFBJIN_23730 or HFBJIN_24620 or HFBJIN_25475

11. Cyanoglycoside glucohydrolase (rxn15502_c0), EC 3.2.1.21
   H2O + Cyanoglycoside → Cyanohydrin + ALPHA-D-GLUCOSE  (cytosol)
   Genes: HFBJIN_19315 or HFBJIN_19500 or HFBJIN_20565 or HFBJIN_23005 or HFBJIN_23210 or HFBJIN_23570 or HFBJIN_23730 or HFBJIN_24620 or HFBJIN_25475

12. beta-D-Glucosyl-2-coumarinate glucohydrolase (rxn15505_c0), EC 3.2.1.21
   H2O + beta-D-Glucosyl-2-coumarinate → beta-D-Glucose + 2-Coumarinate  (cytosol)
   Genes: HFBJIN_19315 or HFBJIN_19500 or HFBJIN_20565 or HFBJIN_23005 or HFBJIN_23210 or HFBJIN_23570 or HFBJIN_23730 or HFBJIN_24620 or HFBJIN_25475

13. beta-D-Glucosyl-2-coumarinate glucohydrolase (rxn15506_c0), EC 3.2.1.21
   H2O + beta-D-Glucosyl-2-coumarinate → 2-Coumarinate + ALPHA-D-GLUCOSE  (cytosol)
   Genes: HFBJIN_19315 or HFBJIN_19500 or HFBJIN_20565 or HFBJIN_23005 or HFBJIN_23210 or HFBJIN_23570 or HFBJIN_23730 or HFBJIN_24620 or HFBJIN_25475

14. 1,4-beta-D-Glucan glucohydrolase (rxn15575_c0), EC 3.2.1.21
   H2O + Cellulose → beta-D-Glucose  (cytosol)
   Genes: HFBJIN_19315 or HFBJIN_19500 or HFBJIN_20565 or HFBJIN_23005 or HFBJIN_23210 or HFBJIN_23570 or HFBJIN_23730 or HFBJIN_24620 or HFBJIN_25475

15. Extracellular cellulose degradation (rxn90112_c0), EC 3.2.1.21
   499 H2O + Cellulose-e0 → 500 D-Glucose  (extracellular space)
   Genes: HFBJIN_19315 or HFBJIN_19500 or HFBJIN_20565 or HFBJIN_23005 or HFBJIN_23210 or HFBJIN_23570 or HFBJIN_23730 or HFBJIN_24620 or HFBJIN_25475